One subsystem of azospira_genomic (mishakula-group/community_sampling), a genome-scale metabolic model of an organism or community that the file does not name: 5 reactions and 3 genes.
The model file names no subsystems; reactions are grouped by the subsystem or pathway that their identifiers have in BiGG, VMH, KEGG or MetaCyc, so a group may be only a fragment of its pathway.

1. N6-(1,2-dicarboxyethyl)AMP AMP-lyase (fumarate-forming), EC 4.3.2.2
   Adenylosuccinate0 [oryzae_c] + 0.01 oryzae_ADSL1r_oryzae_c upper bound [fraction_reaction] <-> AMP0 [oryzae_c] + Fumarate0 [oryzae_c] + 0.01 oryzae_ADSL1r_oryzae_c lower bound [fraction_reaction]
   Genes: oryzae_NC_016616_1_3571047_3569683

2. 1-(5'-Phosphoribosyl)-5-amino-4-(N-succinocarboxamide)-imidazole AMP-lyase, EC 4.3.2.2
   SAICAR0 [oryzae_c] + 0.01 oryzae_rxn03136_oryzae_c0_oryzae_c upper bound [fraction_reaction] <-> H+0 [oryzae_c] + Fumarate0 [oryzae_c] + AICAR0 [oryzae_c] + 0.01 oryzae_rxn03136_oryzae_c0_oryzae_c lower bound [fraction_reaction]
   Genes: oryzae_NC_016616_1_3571047_3569683

3. 10-Formyltetrahydrofolate:5'-phosphoribosyl-5-amino-4-imidazolecarboxamide formyltransferase, EC 2.1.2.3
   10-Formyltetrahydrofolate0 [oryzae_c] + AICAR0 [oryzae_c] + 0.01 oryzae_AICART_oryzae_c upper bound [fraction_reaction] <-> Tetrahydrofolate0 [oryzae_c] + FAICAR0 [oryzae_c] + 0.01 oryzae_AICART_oryzae_c lower bound [fraction_reaction]
   Genes: oryzae_NC_016616_1_1675193_1676749

4. IMP 1,2-hydrolase (decyclizing), EC 3.5.4.10
   H2O0 [oryzae_c] + IMP0 [oryzae_c] + 0.01 oryzae_ICH_oryzae_c upper bound [fraction_reaction] <-> FAICAR0 [oryzae_c] + 0.01 oryzae_ICH_oryzae_c lower bound [fraction_reaction]
   Genes: oryzae_NC_016616_1_1675193_1676749

5. 1-(5-Phosphoribosyl)-5-amino-4-carboxyimidazole:L-aspartate ligase (ADP-forming), EC 6.3.2.6
   ATP0 [oryzae_c] + L-Aspartate0 [oryzae_c] + 5'-Phosphoribosyl-4arboxy-5-aminoimidazole0 [oryzae_c] + 0.01 oryzae_rxn03147_oryzae_c0_oryzae_c upper bound [fraction_reaction] -> Phosphate0 [oryzae_c] + H+0 [oryzae_c] + ADP0 [oryzae_c] + SAICAR0 [oryzae_c]
   Genes: NC_016616_1_45622_44687 [oryzae_NC_016616_1_45622_44687]

Genes: oryzae_NC_016616_1_3571047_3569683, oryzae_NC_016616_1_1675193_1676749, NC_016616_1_45622_44687

Subsystem: inosine-5'-phosphate biosynthesis II